One subsystem of GCF_000203855.3_ASM20385v3_genomic (zimmmermann-kogadeeva-group/GEMsembler), a genome-scale metabolic model of an organism or community that the file does not name: 33 reactions.

1. Butanoate:CoA ligase (AMP-forming), EC 6.2.1.3
   ATP + CoA + Butyrate -> PPi + H+ + AMP + Butyryl-CoA  (cytosol)
   KEGG R01176; MetaNetX MNXR106852

2. Palmitate:CoA ligase (AMP-forming), EC 6.2.1.3
   ATP + CoA + Palmitate -> PPi + H+ + AMP + Palmitoyl-CoA  (cytosol)
   KEGG R01280; MetaNetX MNXR99153

3. FACOAL140(ISO), EC 6.2.1.3
   ATP + CoA + fa1 -> PPi + AMP + fa1coa  (cytosol)

4. FACOAL150(anteiso), EC 6.2.1.3
   ATP + CoA + fa4 -> PPi + AMP + fa4coa  (cytosol)

5. FACOAL150(ISO), EC 6.2.1.3
   ATP + CoA + fa3 -> PPi + AMP + fa3coa  (cytosol)

6. FACOAL160(ISO), EC 6.2.1.3
   ATP + CoA + fa6 -> PPi + AMP + fa6coa  (cytosol)

7. FACOAL170(anteiso), EC 6.2.1.3
   ATP + CoA + fa12 -> PPi + AMP + fa12coa  (cytosol)

8. FACOAL170(ISO), EC 6.2.1.3
   ATP + CoA + fa11 -> PPi + AMP + fa11coa  (cytosol)

9. acyl-coenzyme A ligase, EC 6.2.1.3
   ATP + CoA + Myristic acid -> PPi + H+ + AMP + Myristoyl-CoA  (cytosol)

10. fatty-acid-CoA ligase (decanoate transport via vectoral Co-A coupling), EC 6.2.1.3
   ATP [cytosol] + CoA [cytosol] + H+ [extracellular space] + Decanoate [extracellular space] -> PPi [cytosol] + 2 H+ [cytosol] + AMP [cytosol] + Decanoyl-CoA [cytosol]

11. fatty-acid-CoA ligase (dodecanoate transport via vectoral Co-A coupling), EC 6.2.1.3
   ATP [cytosol] + CoA [cytosol] + H+ [extracellular space] + ddca [extracellular space] -> PPi [cytosol] + 2 H+ [cytosol] + AMP [cytosol] + Lauroyl-CoA [cytosol]

12. fatty-acid-CoA ligase (tetradecanoate transport via vectoral Co-A coupling), EC 6.2.1.3
   ATP [cytosol] + CoA [cytosol] + H+ [extracellular space] + Myristic acid [extracellular space] -> PPi [cytosol] + 2 H+ [cytosol] + AMP [cytosol] + Myristoyl-CoA [cytosol]

13. fatty-acid-CoA ligase (tetradecenoate transport via vectoral Co-A coupling), EC 6.2.1.3
   ATP [cytosol] + CoA [cytosol] + H+ [extracellular space] + tetradecenoate [extracellular space] -> PPi [cytosol] + H+ [cytosol] + AMP [cytosol] + Tetradecenoyl-CoA [cytosol]

14. fatty-acid-CoA ligase (hexadecanoate transport via vectoral Co-A coupling), EC 6.2.1.3
   ATP [cytosol] + CoA [cytosol] + H+ [extracellular space] + Palmitate [extracellular space] -> PPi [cytosol] + 2 H+ [cytosol] + AMP [cytosol] + Palmitoyl-CoA [cytosol]

15. fatty-acid-CoA ligase (hexadecenoate transport via vectoral Co-A coupling), EC 6.2.1.3
   ATP [cytosol] + CoA [cytosol] + H+ [extracellular space] + hexadecenoate [extracellular space] -> PPi [cytosol] + H+ [cytosol] + AMP [cytosol] + Hexadecenoyl-CoA [cytosol]

16. fatty-acid-CoA ligase (octadecanoate transport via vectoral Co-A coupling), EC 6.2.1.3
   ATP [cytosol] + CoA [cytosol] + H+ [extracellular space] + ocdca [extracellular space] -> PPi [cytosol] + 2 H+ [cytosol] + AMP [cytosol] + strcoa [cytosol]

17. fatty-acid-CoA ligase (octadecenoate transport via vectoral Co-A coupling), EC 6.2.1.3
   ATP [cytosol] + CoA [cytosol] + H+ [extracellular space] + octadecenoate [extracellular space] -> PPi [cytosol] + H+ [cytosol] + AMP [cytosol] + Octadecenoyl-CoA [cytosol]

18. fatty-acid-CoA ligase (hexanoate transport via vectoral Co-A coupling), EC 6.2.1.3
   ATP [cytosol] + CoA [cytosol] + H+ [extracellular space] + Hexanoate [extracellular space] -> PPi [cytosol] + 2 H+ [cytosol] + AMP [cytosol] + Hexanoyl-CoA [cytosol]

19. fatty-acid-CoA ligase (octanoate transport via vectoral Co-A coupling), EC 6.2.1.3
   ATP [cytosol] + CoA [cytosol] + H+ [extracellular space] + octanoate [extracellular space] -> PPi [cytosol] + 2 H+ [cytosol] + AMP [cytosol] + Octanoyl-CoA [cytosol]

20. octanoyl-CoA ligase, EC 6.2.1.3
   ATP + CoA + octanoate -> PPi + H+ + AMP + Octanoyl-CoA  (cytosol)
   MetaNetX MNXR99205

21. fatty-acid--CoA ligase (octadecynoate), EC 6.2.1.3
   ATP + CoA + octadecynoate -> PPi + AMP + Octadecynoyl-CoA  (cytosol)

22. acyl-coenzyme A ligase, EC 6.2.1.3
   ATP + CoA + ocdca -> PPi + H+ + AMP + strcoa  (cytosol)
   MetaNetX MNXR99164

23. acyl-coenzyme A ligase, EC 6.2.1.3
   ATP + CoA + ddca -> PPi + H+ + AMP + Lauroyl-CoA  (cytosol)
   MetaNetX MNXR120051

24. fatty-acid--CoA ligase (decanoate), peroxisomal, EC 6.2.1.3
   ATP + CoA + Decanoate -> PPi + H+ + AMP + Decanoyl-CoA  (cytosol)
   MetaNetX MNXR118203

25. fatty-acid--CoA ligase (Iso-C16:1), EC 6.2.1.3
   ATP + CoA + Fatty acid (Iso-C16:1) <-> PPi + H+ + AMP + Iso-C16:1 CoA  (cytosol)

26. fatty-acid--CoA ligase (anteiso-C17:1), EC 6.2.1.3
   ATP + CoA + Fatty acid (Anteiso-C17:1) <-> PPi + H+ + AMP + Anteiso-C17:1 CoA  (cytosol)

27. fatty-acid--CoA ligase (Iso-C17:1), EC 6.2.1.3
   ATP + CoA + Fatty acid (Iso-C17:1) <-> PPi + H+ + AMP + Iso-C17:1 CoA  (cytosol)

28. fatty-acid--CoA ligase (Iso-C14:0), EC 6.2.1.3
   ATP + CoA + fa1 -> PPi + AMP + Iso-C14:0 CoA  (cytosol)

29. fatty-acid--CoA ligase (anteiso-C15:0), EC 6.2.1.3
   ATP + CoA + fa4 -> PPi + AMP + Anteiso-C15:0 CoA  (cytosol)

30. fatty-acid--CoA ligase (Iso-C15:0), EC 6.2.1.3
   ATP + CoA + fa3 -> PPi + AMP + Iso-C15:0 CoA  (cytosol)

31. fatty-acid--CoA ligase (Iso-C16:0), EC 6.2.1.3
   ATP + CoA + fa6 -> PPi + AMP + Iso-C16:0 CoA  (cytosol)

32. fatty-acid--CoA ligase (Iso-C17:0), EC 6.2.1.3
   ATP + CoA + fa11 -> PPi + AMP + Iso-C17:0 CoA  (cytosol)

33. acyl coa transferase (c18:1(c9)), EC 6.2.1.3
   ATP + CoA + Oleate -> PPi + H+ + AMP + cis-octadec-9-enoyl-coa  (cytosol)
   MetaNetX MNXR122919

Subsystem: wax esters biosynthesis II